Micrococcus_SEED_model (itsamit/GCM): Inositol phosphate metabolism
Organism: Micrococcus luteus
3 reactions and 3 genes.
The model file names no subsystems; reactions are grouped by the subsystem or pathway that their identifiers have in BiGG, VMH, KEGG or MetaCyc, so a group may be only a fragment of its pathway.

1. 1D myo Inositol 1 phosphate phosphohydrolase, EC 3.1.3.25
   H2O + Inositol -> Phosphate + L-Inositol  (cytosol_0)
   Genes: fig|6666666.1000594.peg.278 or fig|6666666.1000594.peg.436

2. myo inositol hexakisphosphate 4 phosphohydrolase, EC 3.1.3.26, 3.1.3.62
   H2O + Phytate <-> Phosphate + H+ + Inositol 1,2,3,5,6-pentakisphosphate  (cytosol_0)
   Genes: fig|6666666.1000594.peg.2128

3. 1D myo Inositol 4 phosphate phosphohydrolase, EC 3.1.3.25
   H2O + Inositol -> Phosphate + L-Inositol  (cytosol_0)
   Genes: fig|6666666.1000594.peg.278 or fig|6666666.1000594.peg.436